Pathway: Benzoate degradation - Corynebacterium sp. sy039
KEGG pathway cory00362
Organism: Corynebacterium sp. sy039 (Prokaryotes > Bacteria > Actinomycetota > Corynebacterium)
Projected from a reference pathway through KEGG orthologs, so not all of it need apply to this organism.
Class: Metabolism > Xenobiotics biodegradation and metabolism

Reactions:
- 3-Hydroxypimeloyl-CoA => 3-Oxopimeloyl-CoA. 3-Hydroxypimeloyl-CoA + NAD+ <=> 3-Oxopimeloyl-CoA + NADH + H+ (R05305, EC 1.1.1.35). Catalysed by 3-hydroxyacyl-CoA dehydrogenase: FQV43_01720.
- Glutaryl-CoA => Crotonoyl-CoA. Glutaryl-CoA + Electron-transferring flavoprotein <=> Crotonoyl-CoA + Reduced electron-transferring flavoprotein + CO2 (R02488, EC 1.3.8.6). Catalysed by glutaryl-CoA dehydrogenase: FQV43_01715, FQV43_02750.
- Crotonoyl-CoA => (S)-3-Hydroxybutanoyl-CoA. (S)-3-Hydroxybutanoyl-CoA <=> Crotonoyl-CoA + H2O (R03026, EC 4.2.1.17). Catalysed by enoyl-CoA hydratase: FQV43_00225.
- Acetoacetyl-CoA => Acetyl-CoA. 2 Acetyl-CoA <=> CoA + Acetoacetyl-CoA (R00238, EC 2.3.1.9). Catalysed by acetyl-CoA C-acetyltransferase: FQV43_01725, FQV43_02755.
